# Metabolic pathways - Papilio xuthus (Asian swallowtail) (part 4 of 10)
KEGG pathway pxu01100
Organism: Papilio xuthus (Asian swallowtail) (Eukaryotes > Animals > Insects > Lepidoptera)
Projected from a reference pathway through KEGG orthologs, so not all of it need apply to this organism.

## Glycosaminoglycan biosynthesis, heparan sulfate backbone (module M00059, complete in this genome)
(3) (Gal)2 (GlcA)2 (GlcNAc)1 (Xyl)1 (Ser)1 <=> (Gal)2 (GlcA)2 (GlcNAc)2 (Xyl)1 (Ser)1. UDP-N-acetyl-D-glucosamine + G00163 <=> UDP + G00164 (R05936, EC 2.4.1.224). Catalysed by alpha-1,4-N-acetylglucosaminyltransferase EXTL3: botv.

## Proline biosynthesis, glutamate => proline (module M00015, complete in this genome)
(1) L-Glutamate <=> L-Glutamyl 5-phosphate. ATP + L-Glutamate <=> ADP + L-Glutamyl 5-phosphate (R00239, EC 2.7.2.11). Catalysed by delta-1-pyrroline-5-carboxylate synthetase: P5CS (106122180).
(2) L-Glutamyl 5-phosphate <=> L-Glutamate 5-semialdehyde. L-Glutamate 5-semialdehyde + Orthophosphate + NADP+ <=> L-Glutamyl 5-phosphate + NADPH + H+ (R03313, EC 1.2.1.41). Catalysed by delta-1-pyrroline-5-carboxylate synthetase: P5CS.
(3) L-Glutamate 5-semialdehyde <=> (S)-1-Pyrroline-5-carboxylate. L-Glutamate 5-semialdehyde <=> (S)-1-Pyrroline-5-carboxylate + H2O (R03314). Non-enzymatic.
(4) (S)-1-Pyrroline-5-carboxylate <=> L-Proline. Reaction R01251 (P5cr, 106123195), as in step 3 of module M00972.

## Acylglycerol degradation (module M00098, complete in this genome)
(1) Triacylglycerol <=> 1,2-Diacyl-sn-glycerol. Triacylglycerol + H2O <=> 1,2-Diacyl-sn-glycerol + Fatty acid (R02250, EC 3.1.1.3). Catalysed by pancreatic triacylglycerol lipase: 106117514, 106125131, 106125438.
(2) 1,2-Diacyl-sn-glycerol <=> 1-Acylglycerol. 1,2-Diacyl-sn-glycerol + H2O <=> 1-Acylglycerol + Fatty acid (R02687, EC 3.1.1.3). Catalysed by pancreatic triacylglycerol lipase: 106117514, 106125131, 106125438.
(3) 1-Acylglycerol <=> Glycerol. 1-Acylglycerol + H2O <=> Glycerol + Fatty acid (R01351, EC 3.1.1.23). Catalysed by abhydrolase domain-containing protein 16A: 106126336.

## UDP-Glc biosynthesis, Glc => UDP-Glc (module M00549, complete in this genome)
(1) alpha-D-Glucose <=> alpha-D-Glucose 6-phosphate. Reaction R01786 (106118526, Hex-A), as in step 1 of module M00001.
(2) alpha-D-Glucose 6-phosphate <=> D-Glucose 1-phosphate. D-Glucose 1-phosphate <=> alpha-D-Glucose 6-phosphate (R00959, EC 5.4.2.2). Catalysed by phosphoglucomutase: Pgm1 (106117190); phosphoglucomutase / phosphopentomutase: Pgm2a (106127489).
(3) D-Glucose 1-phosphate <=> UDP-glucose. UTP + D-Glucose 1-phosphate <=> Diphosphate + UDP-glucose (R00289, EC 2.7.7.9). Catalysed by UTP--glucose-1-phosphate uridylyltransferase: UGP (106122151).

## Phosphatidylcholine (PC) biosynthesis, choline => PC (module M00090, complete in this genome)
(1) Choline <=> Choline phosphate. ATP + Choline <=> ADP + Choline phosphate (R01021, EC 2.7.1.32). Catalysed by choline/ethanolamine kinase: 106124658.
(2) Choline phosphate <=> CDP-choline. CTP + Choline phosphate <=> Diphosphate + CDP-choline (R01890, EC 2.7.7.15). Catalysed by choline-phosphate cytidylyltransferase: 106117313.
(3) CDP-choline <=> Phosphatidylcholine. CDP-choline + 1,2-Diacyl-sn-glycerol <=> CMP + Phosphatidylcholine (R01321, EC 2.7.8.2). Catalysed by choline/ethanolamine phosphotransferase: bbc (106123408).

## Phosphatidylethanolamine (PE) biosynthesis, ethanolamine => PE (module M00092, complete in this genome)
(1) Ethanolamine <=> Ethanolamine phosphate. ATP + Ethanolamine <=> ADP + Ethanolamine phosphate (R01468, EC 2.7.1.82). Catalysed by ethanolamine kinase: eas (106123398); choline/ethanolamine kinase: 106124658.
(2) Ethanolamine phosphate <=> CDP-ethanolamine. CTP + Ethanolamine phosphate <=> Diphosphate + CDP-ethanolamine (R02038, EC 2.7.7.14). Catalysed by ethanolamine-phosphate cytidylyltransferase: Pect (106121518).
(3) CDP-ethanolamine <=> Phosphatidylethanolamine. CDP-ethanolamine + 1,2-Diacyl-sn-glycerol <=> CMP + Phosphatidylethanolamine (R02057, EC 2.7.8.1). Catalysed by ethanolaminephosphotransferase: 106113309, 106123097, 106124055; choline/ethanolamine phosphotransferase: bbc.

## Arginine biosynthesis, ornithine => arginine (module M00844, complete in this genome)
(1) Carbamoyl phosphate + L-Ornithine <=> L-Citrulline. Carbamoyl phosphate + L-Ornithine <=> Orthophosphate + L-Citrulline (R01398, EC 2.1.3.3). Catalysed by ornithine carbamoyltransferase: 106116306.
(2) L-Citrulline + L-Aspartate <=> N-(L-Arginino)succinate. ATP + L-Citrulline + L-Aspartate <=> AMP + Diphosphate + N-(L-Arginino)succinate (R01954, EC 6.3.4.5). Catalysed by argininosuccinate synthase: Ass (106117352).
(3) N-(L-Arginino)succinate <=> L-Arginine + Fumarate. N-(L-Arginino)succinate <=> Fumarate + L-Arginine (R01086, EC 4.3.2.1). Catalysed by argininosuccinate lyase: Argl (106128326).

## Lipoic acid biosynthesis, animals and bacteria, octanoyl-ACP => dihydrolipoyl-H => dihydrolipoyl-E2 (module M00883, complete in this genome)
(1) Octanoyl-[acp] <=> [Glycine cleavage system H]-N6-octanoyl-L-lysine. Octanoyl-[acp] + Glycine cleavage system H <=> [Glycine cleavage system H]-N6-octanoyl-L-lysine + Acyl-carrier protein (R12428, EC 2.3.1.181). Catalysed by lipoyl(octanoyl) transferase 2: Lipt2 (106117056).
(2) [Glycine cleavage system H]-N6-octanoyl-L-lysine <=> Dihydrolipoylprotein. [Glycine cleavage system H]-N6-octanoyl-L-lysine + [Fe-S] cluster scaffold protein carrying a [4Fe-4S]2+ cluster + 2 S-Adenosyl-L-methionine + 2 Reduced [2Fe-2S] ferredoxin + 8 H+ <=> Dihydrolipoylprotein + [Fe-S] cluster scaffold protein + 2 Hydrogen sulfide + 4 Fe2+ + 2 L-Methionine + 2 5'-Deoxyadenosine + 2 Oxidized [2Fe-2S] ferredoxin (R12424, EC 2.8.1.8). Catalysed by lipoyl synthase: Las (106123269).
(3) Dihydrolipoylprotein <=> Enzyme N6-(dihydrolipoyl)lysine. Dihydrolipoylprotein + Lipoyl-carrier protein E2 <=> Glycine cleavage system H + Enzyme N6-(dihydrolipoyl)lysine (R12432, EC 2.3.1.204). Catalysed by lipoyltransferase 1: Lipt1 (106124419).

## Molting hormone biosynthesis, insects, 2,22,25-trideoxyecdysone => ecdysone => 20-hydroxyecdysone (module M01013, complete in this genome)
(1) 2,22,25-Trideoxyecdysone <=> 2,22-Dideoxyecdysone (R08133, EC 1.14.-.-). Catalysed by ecdysteroid 25-hydroxylase: phtm (106128317).
(2) 2,22-Dideoxyecdysone <=> 2-Deoxyecdysone. 2,22-Dideoxyecdysone + Oxygen + 2 Reduced adrenal ferredoxin + 2 H+ <=> 2-Deoxyecdysone + 2 Oxidized adrenal ferredoxin + H2O (R08134, EC 1.14.15.44). Catalysed by 3-dehydro-2,22-dideoxyecdysone 22-hydroxylase: dib (106125504).
(3) 2-Deoxyecdysone <=> Ecdysone (R08135, EC 1.14.-.-). Catalysed by ecdysteroid 2-hydroxylase: sad (106115916).
(4) Ecdysone <=> 20-Hydroxyecdysone. Ecdysone + Reduced acceptor + Oxygen <=> 20-Hydroxyecdysone + Acceptor + H2O (R02374, EC 1.14.99.22). Catalysed by ecdysone 20-monooxygenase: shd (106116734).

## GDP-Man biosynthesis, Man => GDP-Man (module M01015, complete in this genome)
(1) D-Mannose <=> D-Mannose 6-phosphate. ATP + D-Mannose <=> ADP + D-Mannose 6-phosphate (R01326, EC 2.7.1.1). Catalysed by hexokinase: 106118526, Hex-A.
(2) D-Mannose 6-phosphate <=> D-Mannose 1-phosphate (R01818, EC 5.4.2.8). Catalysed by phosphomannomutase: Pmm2 (106118958).
(3) D-Mannose 1-phosphate <=> GDP-mannose. GTP + D-Mannose 1-phosphate <=> Diphosphate + GDP-mannose (R00885, EC 2.7.7.13). Catalysed by mannose-1-phosphate guanylyltransferase: Gmppa (106113320), Gmppb (106116676).

## Polyamine biosynthesis, arginine => ornithine => putrescine (module M00134, complete in this genome)
(1) L-Arginine <=> L-Ornithine. L-Arginine + H2O <=> L-Ornithine + Urea (R00551, EC 3.5.3.1). Catalysed by arginase: arg (106117499).
(2) L-Ornithine <=> Putrescine. L-Ornithine <=> Putrescine + CO2 (R00670, EC 4.1.1.17). Catalysed by ornithine decarboxylase: 106123288, 106127875.

## GABA biosynthesis, eukaryotes, putrescine => GABA (module M00135, complete in this genome)
(1) Putrescine <=> N-Acetylputrescine. Reaction R01156. No gene is listed for this step.
(2) N-Acetylputrescine <=> N4-Acetylaminobutanal. N-Acetylputrescine + H2O + Oxygen <=> N4-Acetylaminobutanal + Ammonia + Hydrogen peroxide (R04025, EC 1.4.3.4). Catalysed by monoamine oxidase: shps (106124127).
(3) N4-Acetylaminobutanal <=> 4-Acetamidobutanoate. N4-Acetylaminobutanal + NAD+ + H2O <=> 4-Acetamidobutanoate + NADH + H+ (R05050, EC 1.2.1.3). Catalysed by aldehyde dehydrogenase (NAD+): 106114189, 106115672, 106115993, 106115999, Aldh, 106125995, 106126004; aldehyde dehydrogenase family 7 member A1: Aldh7A1.
(4) 4-Acetamidobutanoate <=> 4-Aminobutanoate. Reaction R01987. No gene is listed for this step.

## Glutathione biosynthesis, glutamate => glutathione (module M00118, complete in this genome)
(1) L-Glutamate <=> gamma-L-Glutamyl-L-cysteine. ATP + L-Glutamate + L-Cysteine <=> ADP + Orthophosphate + gamma-L-Glutamyl-L-cysteine (R00894, EC 6.3.2.2). Catalysed by glutamate---cysteine ligase catalytic subunit: Gclc (106117327); glutamate---cysteine ligase regulatory subunit: Gclm (106120763), 106126086.
(2) gamma-L-Glutamyl-L-cysteine <=> Glutathione. ATP + gamma-L-Glutamyl-L-cysteine + Glycine <=> ADP + Orthophosphate + Glutathione (R00497, EC 6.3.2.3). Catalysed by glutathione synthase: 106128108.

## Sphingosine degradation (module M00100, complete in this genome)
(1) Sphingosine <=> Sphingosine 1-phosphate. Sphingosine + ATP <=> Sphingosine 1-phosphate + ADP (R01926, EC 2.7.1.91). Catalysed by sphingosine kinase: 106121444.
(2) Sphingosine 1-phosphate <=> Ethanolamine phosphate. Sphingosine 1-phosphate <=> Ethanolamine phosphate + Hexadecenal (R06516, EC 4.1.2.27). Catalysed by sphinganine-1-phosphate aldolase: Sply (106121071).

## Glycogen degradation, glycogen => glucose-6P (module M00855, complete in this genome)
(1) Starch <=> D-Glucose 1-phosphate. Starch + Orthophosphate <=> Amylose + D-Glucose 1-phosphate (R02111, EC 2.4.1.1). Catalysed by glycogen phosphorylase: Glyp (106126547); glycogen debranching enzyme: 106125059.
(2) D-Glucose 1-phosphate <=> D-Glucose 6-phosphate (R08639, EC 5.4.2.2). Catalysed by phosphoglucomutase: Pgm1.

## GDP-L-Fuc biosynthesis, GDP-Man => GDP-L-Fuc (module M01016, complete in this genome)
(1) GDP-mannose <=> GDP-4-dehydro-6-deoxy-D-mannose. GDP-mannose <=> GDP-4-dehydro-6-deoxy-D-mannose + H2O (R00888, EC 4.2.1.47). Catalysed by GDPmannose 4,6-dehydratase: Gmd (106113624).
(2) GDP-4-dehydro-6-deoxy-D-mannose <=> GDP-L-fucose. GDP-L-fucose + NADP+ <=> GDP-4-dehydro-6-deoxy-D-mannose + NADPH + H+ (R05692, EC 1.1.1.271). Catalysed by GDP-L-fucose synthase: Gmer (106115231).

## N-glycan precursor biosynthesis (module M00055, partly present)
(1) Dolichyl phosphate <=> N-Acetyl-D-glucosaminyldiphosphodolichol. UDP-N-acetyl-alpha-D-glucosamine + Dolichyl phosphate <=> UMP + N-Acetyl-D-glucosaminyldiphosphodolichol (R05969, EC 2.7.8.15). Catalysed by UDP-N-acetylglucosamine--dolichyl-phosphate N-acetylglucosaminephosphotransferase: Alg7 (106125776).
(2) N-Acetyl-D-glucosaminyldiphosphodolichol <=> N,N'-Chitobiosyldiphosphodolichol. UDP-N-acetyl-D-glucosamine + N-Acetyl-D-glucosaminyldiphosphodolichol <=> UDP + N,N'-Chitobiosyldiphosphodolichol (R05970, EC 2.4.1.141). Catalysed by beta-1,4-N-acetylglucosaminyltransferase: Alg14 (106119117).
(3) N,N'-Chitobiosyldiphosphodolichol <=> (GlcNAc)2 (Man)1 (PP-Dol)1. GDP-D-mannose + N,N'-Chitobiosyldiphosphodolichol <=> GDP + G00003 (R05972, EC 2.4.1.142). Catalysed by beta-1,4-mannosyltransferase: Alg1 (106121431).
(4) (GlcNAc)2 (Man)1 (PP-Dol)1 <=> (GlcNAc)2 (Man)2 (PP-Dol)1. GDP-D-mannose + G00003 <=> GDP + G00004 (R05973, EC 2.4.1.132). Catalysed by alpha-1,3/alpha-1,6-mannosyltransferase: Alg2 (106116765).
(5) (GlcNAc)2 (Man)2 (PP-Dol)1 <=> (GlcNAc)2 (Man)3 (PP-Dol)1. GDP-D-mannose + G00004 <=> GDP + G00005 (R06238, EC 2.4.1.257). Catalysed by alpha-1,3/alpha-1,6-mannosyltransferase: Alg2.
(6) (GlcNAc)2 (Man)3 (PP-Dol)1 <=> (GlcNAc)2 (Man)4 (PP-Dol)1. G00005 + GDP-D-mannose <=> G10526 + GDP (R06127, EC 2.4.1.131). Catalysed by alpha-1,2-mannosyltransferase: Alg11 (106120748).
(7) (GlcNAc)2 (Man)4 (PP-Dol)1 <=> (GlcNAc)2 (Man)5 (PP-Dol)1. G10526 + GDP-D-mannose <=> G00006 + GDP (R06128, EC 2.4.1.131). Catalysed by alpha-1,2-mannosyltransferase: Alg11.
(8) (GlcNAc)2 (Man)5 (PP-Dol)1 <=> (GlcNAc)2 (Man)6 (PP-Dol)1. Dolichyl phosphate D-mannose + G00006 <=> Dolichyl phosphate + G10595 (R06258, EC 2.4.1.258). Catalysed by alpha-1,3-mannosyltransferase: Alg3 (106116985).
(9) (GlcNAc)2 (Man)6 (PP-Dol)1 <=> (GlcNAc)2 (Man)7 (PP-Dol)1. Dolichyl phosphate D-mannose + G10595 <=> Dolichyl phosphate + G10596 (R06259, EC 2.4.1.259). Catalysed by alpha-1,2-mannosyltransferase: Alg9 (106114583).
(10) (GlcNAc)2 (Man)7 (PP-Dol)1 <=> (GlcNAc)2 (Man)8 (PP-Dol)1. Dolichyl phosphate D-mannose + G10596 <=> Dolichyl phosphate + G10597 (R06260, EC 2.4.1.260). Catalysed by alpha-1,6-mannosyltransferase: Alg12 (106120331).
(11) (GlcNAc)2 (Man)8 (PP-Dol)1 <=> (GlcNAc)2 (Man)9 (PP-Dol)1. Dolichyl phosphate D-mannose + G10597 <=> Dolichyl phosphate + G00007 (R06261, EC 2.4.1.261). Catalysed by alpha-1,2-mannosyltransferase: Alg9.
(12) From the substrate of step 1: Dolichyl phosphate <=> Dolichyl beta-D-glucosyl phosphate. UDP-glucose + Dolichyl phosphate <=> UDP + Dolichyl beta-D-glucosyl phosphate (R01005, EC 2.4.1.117). Catalysed by dolichyl-phosphate beta-glucosyltransferase: wol (106123497).
(13) Dolichyl beta-D-glucosyl phosphate + (GlcNAc)2 (Man)9 (PP-Dol)1 <=> (Glc)1 (GlcNAc)2 (Man)9 (PP-Dol)1. Dolichyl D-glucosyl phosphate + G00007 <=> Dolichyl phosphate + G10598 (R06262, EC 2.4.1.267). Catalysed by alpha-1,3-glucosyltransferase: gny (106117759).
(14) (Glc)1 (GlcNAc)2 (Man)9 (PP-Dol)1 <=> (Glc)2 (GlcNAc)2 (Man)9 (PP-Dol)1. Dolichyl D-glucosyl phosphate + G10598 <=> Dolichyl phosphate + G10599 (R06263, EC 2.4.1.265). Catalysed by alpha-1,3-glucosyltransferase: xit (106123292).
(15) (Glc)2 (GlcNAc)2 (Man)9 (PP-Dol)1 <=> (Glc)3 (GlcNAc)2 (Man)9 (PP-Dol)1. Dolichyl D-glucosyl phosphate + G10599 <=> Dolichyl phosphate + G00008 (R06264, EC 2.4.1.256). Catalysed by alpha-1,2-glucosyltransferase: 106115338.

## GPI-anchor biosynthesis, core oligosaccharide (module M00065, partly present)
(1) 1-Phosphatidyl-D-myo-inositol <=> (GlcNAc)1 (Ino-P)1. UDP-N-acetyl-D-glucosamine + 1-Phosphatidyl-D-myo-inositol <=> UDP + G00143 (R05916, EC 2.4.1.198). Catalysed by phosphatidylinositol N-acetylglucosaminyltransferase subunit A: PIG-A (106123305); phosphatidylinositol N-acetylglucosaminyltransferase subunit H: 106119965; phosphatidylinositol N-acetylglucosaminyltransferase subunit Q: PIG-Q (106118983); phosphatidylinositol N-acetylglucosaminyltransferase subunit P: 106128242.
(2) (GlcNAc)1 (Ino-P)1 <=> (GlcN)1 (Ino-P)1. G00143 + H2O <=> G00144 + Acetate (R05917, EC 3.5.1.89). Catalysed by N-acetylglucosaminylphosphatidylinositol deacetylase: PIG-L (106117681).
(3) (GlcN)1 (Ino-P)1 <=> (GlcN)1 (Ino(acyl)-P)1. G00144 + Palmitoyl-CoA <=> G00145 + CoA (R05918, EC 2.3.-.-). Catalysed by glucosaminylphosphatidylinositol acyltransferase: 106125899.
(4) (GlcN)1 (Ino(acyl)-P)1 <=> (GlcN)1 (Ino(acyl)-P)1 (Man)1. Dolichyl phosphate D-mannose + G00145 <=> Dolichyl phosphate + G00146 (R05919, EC 2.4.1.-). Catalysed by GPI mannosyltransferase 1 subunit M: PIG-M (106125754); GPI mannosyltransferase 1 subunit X: PIG-X (106115443).
(5) (GlcN)1 (Ino(acyl)-P)1 (Man)1 <=> (GlcN)1 (Ino(acyl)-P)1 (Man)2. G00146 + Dolichyl phosphate D-mannose <=> G13128 + Dolichyl phosphate (R12350, EC 2.4.1.-). Catalysed by GPI mannosyltransferase 2: PIG-V (106119503).
(6) (GlcN)1 (Ino(acyl)-P)1 (Man)2 <=> (GlcN)1 (Ino(acyl)-P)1 (Man)2 (EtN)1 (P)1. G13128 + Phosphatidylethanolamine <=> G00148 + 1,2-Diacyl-sn-glycerol (R12351, EC 2.7.-.-). Catalysed by GPI ethanolamine phosphate transferase 1: PIG-N (106124390).
(7) (GlcN)1 (Ino(acyl)-P)1 (Man)2 (EtN)1 (P)1 <=> (GlcN)1 (Ino(acyl)-P)1 (Man)3 (EtN)1 (P)1. Dolichyl phosphate D-mannose + G00148 <=> Dolichyl phosphate + G00149 (R05922, EC 2.4.1.-). Catalysed by GPI mannosyltransferase 3: PIG-B (106120624).
(8) (GlcN)1 (Ino(acyl)-P)1 (Man)3 (EtN)1 (P)1 <=> (GlcN)1 (Ino(acyl)-P)1 (Man)3 (EtN)2 (P)2. Phosphatidylethanolamine + G00149 <=> 1,2-Diacyl-sn-glycerol + G13044 (R08107, EC 2.7.-.-). Catalysed by GPI ethanolamine phosphate transferase 2/3 subunit F: PIG-F (106120124); GPI ethanolamine phosphate transferase 3 subunit O: PIG-O (106114455).
(9) (GlcN)1 (Ino(acyl)-P)1 (Man)3 (EtN)2 (P)2 <=> (GlcN)1 (Ino(acyl)-P)1 (Man)3 (EtN)3 (P)3. Phosphatidylethanolamine + G13044 <=> 1,2-Diacyl-sn-glycerol + G13152 (R12702, EC 2.7.-.-). Catalysed by GPI ethanolamine phosphate transferase 2/3 subunit F: PIG-F; ethanolamine phosphate transferase 2 subunit G: PIG-G (106114385).

## Photorespiration (module M00532, partly present)
(1) D-Ribulose 1,5-bisphosphate <=> 2-Phosphoglycolate + 3-Phospho-D-glycerate. Reaction R03140. No gene is listed for this step.
(2) 2-Phosphoglycolate <=> Glycolate. 2-Phosphoglycolate + H2O <=> Glycolate + Orthophosphate (R01334, EC 3.1.3.18). Catalysed by phosphoglycolate phosphatase: 106121301.
(3) Glycolate + Oxygen <=> Glyoxylate + Hydrogen peroxide (R00475, EC 1.1.3.15). Catalysed by (S)-2-hydroxy-acid oxidase: Hao (106117475).
(4) Hydrogen peroxide => Oxygen. 2 Hydrogen peroxide <=> Oxygen + 2 H2O (R00009, EC 1.11.1.6). Catalysed by catalase: 106121848, 106122028, 106123058, 106125203, Cat (106126337).
(5) From the product of step 3: Glyoxylate + L-Glutamate <=> 2-Oxoglutarate + Glycine. Glycine + 2-Oxoglutarate <=> Glyoxylate + L-Glutamate (R00372, EC 2.6.1.44). Catalysed by alanine-glyoxylate transaminase / (R)-3-amino-2-methylpropionate-pyruvate transaminase: 106121322, 106121324; alanine-glyoxylate transaminase / serine-glyoxylate transaminase / serine-pyruvate transaminase: 106115832, 106115834.
  Alternative to step 5: Glyoxylate <=> Glycine. L-Alanine + Glyoxylate <=> Pyruvate + Glycine (R00369, EC 2.6.1.44). Catalysed by alanine-glyoxylate transaminase / (R)-3-amino-2-methylpropionate-pyruvate transaminase: 106121322, 106121324; alanine-glyoxylate transaminase / serine-glyoxylate transaminase / serine-pyruvate transaminase: 106115832, 106115834.
(6) Glycine <=> L-Serine. Reaction R00945 (Shmt), as in step 1 of module M00141.
(7) L-Serine + Glyoxylate <=> Hydroxypyruvate + Glycine (R00588, EC 2.6.1.45). Catalysed by alanine-glyoxylate transaminase / serine-glyoxylate transaminase / serine-pyruvate transaminase: 106115832, 106115834.
(8) Hydroxypyruvate <=> D-Glycerate. D-Glycerate + NAD+ <=> Hydroxypyruvate + NADH + H+ (R01388, EC 1.1.1.81). Catalysed by glyoxylate/hydroxypyruvate reductase: 106126598, 106126649, 106126677. Alternatively: D-Glycerate + NADP+ <=> Hydroxypyruvate + NADPH + H+ (R01392, EC 1.1.1.79, 1.1.1.81). Catalysed by glyoxylate/hydroxypyruvate reductase: 106126598, 106126649, 106126677.
(9) D-Glycerate <=> 3-Phospho-D-glycerate. Reaction R01514. No gene is listed for this step.
(10) From the product of step 7: Glycine <=> Ammonia. Reaction R01221 (106125369, DLDH, 106116806, 106113878, ppl), as in step 4 of module M00621.

## Tetrahydrofolate biosynthesis, GTP => THF (module M00126, partly present)
(1) GTP <=> Formamidopyrimidine nucleoside triphosphate. Reaction R00428 (Pu), as in step 1 of module M00842.
(2) Formamidopyrimidine nucleoside triphosphate <=> 2,5-Diaminopyrimidine nucleoside triphosphate. Reaction R05046 (Pu), as in step 2 of module M00842.
(3) 2,5-Diaminopyrimidine nucleoside triphosphate <=> 2,5-Diamino-6-(5'-triphosphoryl-3',4'-trihydroxy-2'-oxopentyl)-amino-4-oxopyrimidine. Reaction R05048 (Pu), as in step 3 of module M00842.
(4) 2,5-Diamino-6-(5'-triphosphoryl-3',4'-trihydroxy-2'-oxopentyl)-amino-4-oxopyrimidine <=> 7,8-Dihydroneopterin 3'-triphosphate. Reaction R04639 (Pu), as in step 4 of module M00842.
(5) 7,8-Dihydroneopterin 3'-triphosphate <=> Dihydroneopterin phosphate. Reaction R04638. No gene is listed for this step.
(6) Dihydroneopterin phosphate <=> 7,8-Dihydroneopterin. Reaction R04621. No gene is listed for this step.
  Alternative to steps 5-6: 7,8-Dihydroneopterin 3'-triphosphate <=> 7,8-Dihydroneopterin. 7,8-Dihydroneopterin 3'-triphosphate + 3 H2O <=> 7,8-Dihydroneopterin + 3 Orthophosphate (R04620, EC 3.1.3.1). Catalysed by alkaline phosphatase: 106113761, 106119700, 106119716, 106122239, 106126713, 106126714, 106126715, 106126716.
(7) 7,8-Dihydroneopterin <=> 6-(Hydroxymethyl)-7,8-dihydropterin. Reaction R03504. No gene is listed for this step.
(8) 6-(Hydroxymethyl)-7,8-dihydropterin <=> 6-Hydroxymethyl-7,8-dihydropterin diphosphate. Reaction R03503. No gene is listed for this step.
(9) From the product of step 7: 6-(Hydroxymethyl)-7,8-dihydropterin <=> Dihydropteroate. Reaction R03066. No gene is listed for this step.
(10) From the product of step 8: 6-Hydroxymethyl-7,8-dihydropterin diphosphate <=> Dihydropteroate. Reaction R03067. No gene is listed for this step.
(11) Dihydropteroate <=> Dihydrofolate. ATP + Dihydropteroate + L-Glutamate <=> ADP + Orthophosphate + Dihydrofolate (R02237, EC 6.3.2.17). Catalysed by folylpolyglutamate synthase: 106117227.
(12) Dihydrofolate <=> Tetrahydrofolate. Tetrahydrofolate + NAD+ <=> Dihydrofolate + NADH + H+ (R00936, EC 1.5.1.3). Catalysed by dihydrofolate reductase: Dhfr (106124334). Alternatively: Tetrahydrofolate + NADP+ <=> Dihydrofolate + NADPH + H+ (R00939, EC 1.5.1.3). Catalysed by dihydrofolate reductase: Dhfr.

## Methionine salvage pathway (module M00034, partly present)
(1) L-Methionine <=> S-Adenosyl-L-methionine. Reaction R00177 (Sam-S), as in step 1 of module M00035.
(2) S-Adenosyl-L-methionine <=> S-Adenosylmethioninamine. S-Adenosyl-L-methionine + H+ <=> S-Adenosylmethioninamine + CO2 (R00178, EC 4.1.1.50). Catalysed by S-adenosylmethionine decarboxylase: SamDC (106117383).
(3) S-Adenosylmethioninamine <=> 5'-Methylthioadenosine. S-Adenosylmethioninamine + Putrescine <=> 5'-Methylthioadenosine + Spermidine (R01920, EC 2.5.1.16). Catalysed by spermidine synthase: SpdS (106127813).
(4) 5'-Methylthioadenosine <=> 5-Methylthio-D-ribose. Reaction R01401. No gene is listed for this step.
(5) 5-Methylthio-D-ribose <=> S-Methyl-5-thio-D-ribose 1-phosphate. Reaction R04143. No gene is listed for this step.
  Alternative to steps 4-5: 5'-Methylthioadenosine <=> S-Methyl-5-thio-D-ribose 1-phosphate. 5'-Methylthioadenosine + Orthophosphate <=> Adenine + S-Methyl-5-thio-D-ribose 1-phosphate (R01402, EC 2.4.2.28). Catalysed by 5'-methylthioadenosine phosphorylase: 106118623.
(6) S-Methyl-5-thio-D-ribose 1-phosphate <=> S-Methyl-5-thio-D-ribulose 1-phosphate (R04420, EC 5.3.1.23). Catalysed by methylthioribose-1-phosphate isomerase: 106115925.
(7) S-Methyl-5-thio-D-ribulose 1-phosphate <=> 2,3-Diketo-5-methylthiopentyl-1-phosphate. S-Methyl-5-thio-D-ribulose 1-phosphate <=> 2,3-Diketo-5-methylthiopentyl-1-phosphate + H2O (R07392, EC 4.2.1.109). Catalysed by methylthioribulose-1-phosphate dehydratase: 106122073.
(8) 2,3-Diketo-5-methylthiopentyl-1-phosphate <=> 2-Hydroxy-3-keto-5-methylthiopentenyl-1-phosphate. Reaction R07393. No gene is listed for this step.
(9) 2-Hydroxy-3-keto-5-methylthiopentenyl-1-phosphate <=> 1,2-Dihydroxy-5-(methylthio)pent-1-en-3-one. Reaction R07394. No gene is listed for this step.
(10) 1,2-Dihydroxy-5-(methylthio)pent-1-en-3-one <=> 4-Methylthio-2-oxobutanoic acid. 1,2-Dihydroxy-5-(methylthio)pent-1-en-3-one + Oxygen <=> 4-Methylthio-2-oxobutanoic acid + Formate (R07364, EC 1.13.11.54). Catalysed by 1,2-dihydroxy-3-keto-5-methylthiopentene dioxygenase: 106124717, 106124718.
(11) 4-Methylthio-2-oxobutanoic acid <=> L-Methionine. 4-Methylthio-2-oxobutanoic acid + L-Glutamate <=> L-Methionine + 2-Oxoglutarate (R07396, EC 2.6.1.5). Catalysed by tyrosine aminotransferase: Tat.

## Heme biosynthesis, plants and bacteria, glutamate => heme (module M00121, partly present)
(1) L-Glutamate <=> L-Glutamyl-tRNA(Glu). tRNA(Glu) + L-Glutamate + ATP <=> L-Glutamyl-tRNA(Glu) + Diphosphate + AMP (R05578, EC 6.1.1.17). Catalysed by glutamyl-tRNA synthetase: GluRS-m (106114580); bifunctional glutamyl/prolyl-tRNA synthetase: GluProRS (106120097).
(2) L-Glutamyl-tRNA(Glu) <=> (S)-4-Amino-5-oxopentanoate. Reaction R04109. No gene is listed for this step.
(3) (S)-4-Amino-5-oxopentanoate <=> 5-Aminolevulinate. Reaction R02272. No gene is listed for this step.
(4) 5-Aminolevulinate <=> Porphobilinogen. Reaction R00036. No gene is listed for this step.
(5) Porphobilinogen <=> Hydroxymethylbilane. 4 Porphobilinogen + H2O <=> Hydroxymethylbilane + 4 Ammonia (R00084, EC 2.5.1.61). Catalysed by hydroxymethylbilane synthase: l(3)02640 (106125766).
(6) Hydroxymethylbilane <=> Uroporphyrinogen III. Hydroxymethylbilane <=> Uroporphyrinogen III + H2O (R03165, EC 4.2.1.75). Catalysed by uroporphyrinogen-III synthase: Uros1 (106114049).
(7) Uroporphyrinogen III <=> Coproporphyrinogen III. Uroporphyrinogen III <=> Coproporphyrinogen III + 4 CO2 (R03197, EC 4.1.1.37). Catalysed by uroporphyrinogen decarboxylase: Urod (106123476).
(8) Coproporphyrinogen III <=> Protoporphyrinogen IX. Coproporphyrinogen III + Oxygen <=> Protoporphyrinogen IX + 2 CO2 + 2 H2O (R03220, EC 1.3.3.3). Catalysed by coproporphyrinogen III oxidase: Coprox (106116663).
(9) Protoporphyrinogen IX <=> Protoporphyrin. Protoporphyrinogen IX + 3 Oxygen <=> Protoporphyrin + 3 Hydrogen peroxide (R03222, EC 1.3.3.4). Catalysed by protoporphyrinogen/coproporphyrinogen III oxidase: Ppox (106115590).
(10) Protoporphyrin <=> Heme. Protoporphyrin + Fe2+ <=> Heme + 2 H+ (R00310, EC 4.98.1.1). Catalysed by protoporphyrin/coproporphyrin ferrochelatase: FeCH (106114196).

## Heparan sulfate degradation (module M00078, partly present)
(1) Heparan sulfate <=> (GlcA)2 (GlcN)1 (GlcNAc)1 (LIdoA)1 (S)4. Heparan sulfate + H2O <=> Heparan sulfate + G13034 (R07811, EC 3.2.1.166). Catalysed by heparanase: Hepa (106126423).
(2) (GlcA)2 (GlcN)1 (GlcNAc)1 (LIdoA)1 (S)4 <=> (GlcA)2 (GlcN)1 (GlcNAc)1 (LIdoA)1 (S)3. G13034 + H2O <=> G13035 + Sulfate (R07812, EC 3.1.6.13). Catalysed by iduronate 2-sulfatase: Ids (106113405).
(3) (GlcA)2 (GlcN)1 (GlcNAc)1 (LIdoA)1 (S)3 <=> (GlcA)2 (GlcN)1 (GlcNAc)1 (S)3. Reaction R07813. No gene is listed for this step.
(4) (GlcA)2 (GlcN)1 (GlcNAc)1 (S)3 <=> (GlcA)2 (GlcN)1 (GlcNAc)1 (S)2. G13036 + H2O <=> G13037 + Sulfate (R07814, EC 3.10.1.1). Catalysed by N-sulfoglucosamine sulfohydrolase: Sgsh (106118955).
(5) (GlcA)2 (GlcN)1 (GlcNAc)1 (S)2 <=> (GlcA)2 (GlcNAc)2 (S)2. Acetyl-CoA + G13037 <=> CoA + G13038 (R07815, EC 2.3.1.78). Catalysed by heparan-alpha-glucosaminide N-acetyltransferase: Hgsnat (106113429), 106128620.
(6) (GlcA)2 (GlcNAc)2 (S)2 <=> (GlcA)2 (GlcNAc)1 (S)2. G13038 + H2O <=> G13039 + N-Acetyl-D-glucosamine (R07816, EC 3.2.1.50). Catalysed by alpha-N-acetylglucosaminidase: Naglu (106120820).
(7) (GlcA)2 (GlcNAc)1 (S)2 <=> (GlcA)2 (GlcNAc)1 (S)1. Reaction R07817. No gene is listed for this step.
(8) (GlcA)2 (GlcNAc)1 (S)1 <=> (GlcA)1 (GlcNAc)1 (S)1. G13040 + H2O <=> G09660 + D-Glucuronate (R07818, EC 3.2.1.31). Catalysed by beta-glucuronidase: 106115856.
(9) (GlcA)1 (GlcNAc)1 (S)1 <=> (GlcA)1 (GlcNAc)1. G09660 + H2O <=> G02632 + Sulfate (R07819, EC 3.1.6.14). Catalysed by N-acetylglucosamine-6-sulfatase: 106117562.

## De novo pyrimidine biosynthesis, glutamine (+ PRPP) => UMP (module M00051, partly present)
(1) L-Glutamine <=> Carbamoyl phosphate. 2 ATP + L-Glutamine + HCO3- + H2O <=> 2 ADP + Orthophosphate + L-Glutamate + Carbamoyl phosphate (R00575, EC 6.3.5.5). Catalysed by carbamoyl-phosphate synthase / aspartate carbamoyltransferase / dihydroorotase: rudimentary (106128253).
(2) Carbamoyl phosphate <=> N-Carbamoyl-L-aspartate. Carbamoyl phosphate + L-Aspartate <=> Orthophosphate + N-Carbamoyl-L-aspartate (R01397, EC 2.1.3.2). Catalysed by carbamoyl-phosphate synthase / aspartate carbamoyltransferase / dihydroorotase: rudimentary.
(3) N-Carbamoyl-L-aspartate <=> (S)-Dihydroorotate. (S)-Dihydroorotate + H2O <=> N-Carbamoyl-L-aspartate (R01993, EC 3.5.2.3). Catalysed by carbamoyl-phosphate synthase / aspartate carbamoyltransferase / dihydroorotase: rudimentary.
(4) (S)-Dihydroorotate <=> Orotate. (S)-Dihydroorotate + Quinone <=> Orotate + Hydroquinone (R01868, EC 1.3.5.2). Catalysed by dihydroorotate dehydrogenase: Dhod (106122222).
(5) Orotate + 5-Phospho-alpha-D-ribose 1-diphosphate <=> Orotidine 5'-phosphate. Orotidine 5'-phosphate + Diphosphate <=> Orotate + 5-Phospho-alpha-D-ribose 1-diphosphate (R01870, EC 2.4.2.10). Catalysed by uridine monophosphate synthetase: r-l (106118931).
(6) Orotidine 5'-phosphate <=> UMP. Orotidine 5'-phosphate <=> UMP + CO2 (R00965, EC 4.1.1.23). Catalysed by uridine monophosphate synthetase: r-l.

## beta-Oxidation, peroxisome, tri/dihydroxycholestanoyl-CoA => choloyl/chenodeoxycholoyl-CoA (module M00862, partly present)
(1) (25S)-3alpha,7alpha,12alpha-Trihydroxy-5beta-cholestan-26-oyl-CoA <=> (24E)-3alpha,7alpha,12alpha-Trihydroxy-5beta-cholest-24-enoyl-CoA. Reaction R08735. No gene is listed for this step.
(2) (24E)-3alpha,7alpha,12alpha-Trihydroxy-5beta-cholest-24-enoyl-CoA <=> (24R,25R)-3alpha,7alpha,12alpha,24-Tetrahydroxy-5beta-cholestanoyl-CoA. (24R,25R)-3alpha,7alpha,12alpha,24-Tetrahydroxy-5beta-cholestanoyl-CoA <=> (24E)-3alpha,7alpha,12alpha-Trihydroxy-5beta-cholest-24-enoyl-CoA + H2O (R04813, EC 4.2.1.107). Catalysed by (3R)-3-hydroxyacyl-CoA dehydrogenase / 3a,7a,12a-trihydroxy-5b-cholest-24-enoyl-CoA hydratase / enoyl-CoA hydratase 2: 106114302.
(3) (24R,25R)-3alpha,7alpha,12alpha,24-Tetrahydroxy-5beta-cholestanoyl-CoA <=> 3alpha,7alpha,12alpha-Trihydroxy-5beta-24-oxocholestanoyl-CoA. (24R,25R)-3alpha,7alpha,12alpha,24-Tetrahydroxy-5beta-cholestanoyl-CoA + NAD+ <=> 3alpha,7alpha,12alpha-Trihydroxy-5beta-24-oxocholestanoyl-CoA + NADH + H+ (R04812, EC 1.1.1.-). Catalysed by (3R)-3-hydroxyacyl-CoA dehydrogenase / 3a,7a,12a-trihydroxy-5b-cholest-24-enoyl-CoA hydratase / enoyl-CoA hydratase 2: 106114302.
(4) 3alpha,7alpha,12alpha-Trihydroxy-5beta-24-oxocholestanoyl-CoA <=> Choloyl-CoA. Propanoyl-CoA + Choloyl-CoA <=> CoA + 3alpha,7alpha,12alpha-Trihydroxy-5beta-24-oxocholestanoyl-CoA (R03719, EC 2.3.1.176). Catalysed by sterol carrier protein 2: 106126552, ScpX, 106126872.
(5) New starting compound: (25S)-3alpha,7alpha-Dihydroxy-5beta-cholestanoyl-CoA <=> (24E)-3alpha,7alpha-Dihydroxy-5beta-cholest-24-enoyl-CoA. Reaction R08740. No gene is listed for this step.
